One subsystem of Lactobacillus vaginalis DSM 5837 = ATCC 49540 (Tjmoutinho/Lactobacillus), a genome-scale metabolic model of Limosilactobacillus vaginalis DSM 5837 = ATCC 49540: 8 reactions and 5 genes.
The model file names no subsystems; reactions are grouped by the subsystem or pathway that their identifiers have in BiGG, VMH, KEGG or MetaCyc, so a group may be only a fragment of its pathway.

- H2O + Taurochenodeoxycholate <-> Taurine + Chenodiol in the cytosol. chenodeoxycholoyltaurine amidohydrolase (EC 3.5.1.24, 3.5.1.74), encoded by 1423814_._6_._peg_._1055.
- H2O + Taurocholate <-> Taurine + Cholate in the cytosol. Taurocholate amidohydrolase (EC 3.5.1.24), encoded by 1423814_._6_._peg_._1055.
- H2O + Glycocholate <-> Glycine + Cholate in the cytosol. Glycocholate amidohydrolase (EC 3.5.1.24), encoded by 1423814_._6_._peg_._1055.
- H2O + Glycochenodeoxycholate <-> Glycine + Chenodiol in the cytosol. Glycochenodeoxycholate amidohydrolase (EC 3.5.1.24), encoded by 1423814_._6_._peg_._1055.
- Propionyl-CoA + Choloyl-CoA <-> CoA + 3alpha,7alpha,12alpha-Trihydroxy-5beta-24-oxocholestanoyl-CoA in the cytosol. 3alpha,7alpha,12alpha-trihydroxy-5beta-cholanoyl-CoA:propanoyl-CoA C-acyltransferase (EC 2.3.1.176), encoded by 1423814_._6_._peg_._353.
- NAD + 3alpha,7alpha,12alpha,24-Tetrahydroxy-5beta-cholestanoyl-CoA <-> NADH + H+ + 3alpha,7alpha,12alpha-Trihydroxy-5beta-24-oxocholestanoyl-CoA in the cytosol. 3alpha,7alpha,12alpha,24-tetrahydroxy-5beta-cholestanoyl-CoA:NAD+ oxidoreductase (EC 1.1.1.35), encoded by 1423814_._6_._peg_._145 or 1423814_._6_._peg_._674 or 1423814_._6_._peg_._675.
- NAD + 3alpha,7alpha,24-Trihydroxy-5beta-cholestanoyl-CoA <-> NADH + H+ + 3alpha,7alpha-Dihydroxy-5beta-24-oxocholestanoyl-CoA in the cytosol. 3alpha,7alpha,24-trihydroxy-5beta-cholestanoyl-CoA:NAD+ oxidoreductase (EC 1.1.1.35), encoded by 1423814_._6_._peg_._145 or 1423814_._6_._peg_._674 or 1423814_._6_._peg_._675.
- Propionyl-CoA + Chenodeoxycholoyl-CoA <-> CoA + 3alpha,7alpha-Dihydroxy-5beta-24-oxocholestanoyl-CoA in the cytosol. Propanoyl-CoA:acetyl-CoA C-acyltransferase (EC 2.3.1.176), encoded by 1423814_._6_._peg_._353.

Genes: 1423814_._6_._peg_._1055, 1423814_._6_._peg_._353, 1423814_._6_._peg_._145, 1423814_._6_._peg_._674, 1423814_._6_._peg_._675

Subsystem: Primary bile acid biosynthesis